Lactobacillus brevis strain HF01 (Tjmoutinho/Lactobacillus): Exchange and demand reactions
Organism: Levilactobacillus brevis
103 reactions.

Boundary reactions, extracellular, both ways: H+; L-methionine R-oxide; Pb; Glycine; L-alanylglycine; ala-L-Thr-L; ala-L-glu-L; Salicin; Cd2+; GLUM; D-Fructose; H2O; Cu2+; Glycerol-3-phosphate; L-Arabinose; D-Mannitol; Cys-Gly; GLCN; NH3; L-Arginine; Ornithine; Ni2+; Maltose; Nicotinamide ribonucleotide; Glycerol; Gly-Met; Phosphate; L-Methionine; Choline sulfate; Zn2+; Choline; ala-L-asp-L; D-Glucose; Sucrose; Dulcose; 2-keto-3-deoxygluconate; Gly-Phe; D-Serine; L-Glutamate; GABA; L-Serine; Xylose; D-Methionine; L-Aspartate; N-Acetyl-D-glucosamine; Butyro-betaine; Gly-Cys; Ursin; XAN; Gly-Gln; Allantoin; Riboflavin; Sorbitol; D-Alanine; Galactose; Cytosine; Mg; D-Mannose; Thiamin; L-Lysine; BET; Gly-Tyr; fe3; Na+; Mn2+; Co2+; ARSENOBETAINE; L-Methionine S-oxide; Hg2+; Ala-Leu; gly-asp-L; TRHL; HYXN; crotonobetaine; gly-pro-L; Gly-Leu; O2; gly-glu-L; Ala-Gln; Uracil; L-Glutamine; met-L-ala-L; gly-asn-L; K+; LACT; Ala-His; CO2; L-Tryptophan; Palmitate; L-Valine; Heme; ocdca; Folate; Cl-; Ca2+; Dephospho-CoA; CoA; Spermidine; Menaquinone 7; meso-2,6-Diaminopimelate; Putrescine; L-Isoleucine.
Boundary reactions, cytosol, both ways: Biomass.